Pathway: Phosphotransferase system (PTS) - Bradyrhizobium sp. CCGE-LA001
KEGG pathway brc02060
Organism: Bradyrhizobium sp. CCGE-LA001 (Prokaryotes > Bacteria > Alphaproteobacteria > Bradyrhizobium)
The steps and any description are KEGG's general ones. This genome's genes are matched to them by orthology.
Only part of this genome's gene assignments is listed here.
Class: Environmental Information Processing > Membrane transport

The phosphoenolpyruvate (PEP)-dependent phosphotransferase system (PTS) is a major mechanism used by bacteria for uptake of carbohydrates, particularly hexoses, hexitols, and disaccharides, where the source of energy is from PEP. The PTS consists of two general components, enzyme I (EI) and histidine phosphocarrier protein (HPr), and of membrane-bound sugar specific permeases (enzymes II). Each enzyme II (EII) complex consists of one or two hydrophobic integral membrane domains (domains C and D) and two hydrophilic domains (domains A and B). EII complexes may exist as distinct proteins or as a single multidomain protein. The PTS catalyzes the uptake of carbohydrates and their conversion into their respective phosphoesters during transport. There are four successive phosphoryl transfers in the PTS. Initial autophosphorylation of EI, using PEP as a substrate, is followed by transfer of the phosphoryl group from EI to HPr. EIIA catalyzes the self-phosphoryl transfer from HPr after which the phosphoryl group is transferred to histidine or cysteine residues of EIIB. The sugar is transported through the membrane-bound EIIC and is phosphorylated by the appropriate sugar-specific EIIB.

[Interactions and regulation (reference wiring, genes placed by orthology)]
* D-Mannose is linked to BCCGELA001_03590 [manXa] (relation type not given).
* BCCGELA001_03590 [manXa] is linked to D-Mannose 6-phosphate (relation type not given).

[Genes]
* BCCGELA001_03590: PTS fructose transporter subunit IIA [K02793; EC 2.7.1.191]
* BCCGELA001_02755: peptidase [K08484; EC 2.7.3.9]
